One subsystem of Leptolyngbya_sp.O-77 (paromita98/RECONSTRUCTION-OF-GENOME-SCALE-METABOLIC-MODEL), a genome-scale metabolic model of an organism or community that the file does not name: 20 reactions and 22 genes.

1. L-Tyrosine:tRNA(Tyr) ligase (AMP-forming), EC 6.1.1.1
   ATP + L-Tyrosine + tRNA(Tyr) <=> PPi + H+ + AMP + L-Tyrosyl-tRNA(Tyr)  (cytosol)
   Genes: NZ_AP017367_1_3533120_3534325

2. L-Alanine:tRNA(Ala) ligase (AMP-forming), EC 6.1.1.7
   ATP + L-Alanine + tRNA(Ala) <=> PPi + H+ + AMP + L-Alanyl-tRNA  (cytosol)
   Genes: NZ_AP017367_1_5124966_5126957

3. L-Arginine:tRNA(Arg) ligase (AMP-forming), EC 6.1.1.19
   ATP + L-Arginine + tRNA(Arg) <=> PPi + H+ + AMP + L-Arginyl-tRNA  (cytosol)
   Genes: NZ_AP017367_1_891204_889447

4. L-Asparagine:tRNA(Asn) ligase (AMP-forming), EC 6.1.1.22
   ATP + tRNA(Asn) + L-Asparagine <=> PPi + H+ + AMP + Asn-tRNA(Asn)  (cytosol)
   Genes: NZ_AP017367_1_1897165_1895819

5. L-Cysteine:tRNA(Cys) ligase (AMP-forming), EC 6.1.1.16
   ATP + L-Cysteine + tRNA(Cys) <=> PPi + H+ + AMP + L-Cysteinyl-tRNA(Cys)  (cytosol)
   Genes: NZ_AP017367_1_1557841_1556381

6. L-Glutamine:tRNA(Gln) ligase (AMP-forming), EC 6.1.1.18
   ATP + L-Glutamine + tRNA(Gln) <=> PPi + H+ + AMP + Gln-tRNA(Gln)  (cytosol)

7. Glycine:tRNA(Gly) ligase (AMP-forming), EC 6.1.1.14
   ATP + Glycine + tRNA(Gly) => PPi + H+ + AMP + Glycyl-tRNA(Gly)  (cytosol)
   Genes: NZ_AP017367_1_1999798_2000664 and NZ_AP017367_1_3516130_3514001

8. L-Histidine:tRNA(His) ligase (AMP-forming), EC 6.1.1.21
   ATP + L-Histidine + tRNA(His) <=> PPi + H+ + AMP + L-Histidyl-tRNA(His)  (cytosol)
   Genes: NZ_AP017367_1_1908270_1909490

9. L-Isoleucine:tRNA(Ile) ligase (AMP-forming), EC 6.1.1.5
   ATP + L-Isoleucine + tRNA(Ile) => PPi + H+ + AMP + L-Isoleucyl-tRNA(Ile)  (cytosol)
   Genes: NZ_AP017367_1_2189789_2192638 or NZ_AP017367_1_2910770_2908230

10. L-Leucine:tRNA(Leu) ligase (AMP-forming), EC 6.1.1.4
   ATP + L-Leucine + tRNA(Leu) <=> PPi + H+ + AMP + L-Leucyl-tRNA  (cytosol)
   Genes: NZ_AP017367_1_4430524_4428038 and NZ_AP017367_1_4430593_4428041

11. L-Methionine:tRNAMet ligase (AMP-forming), EC 6.1.1.10
   ATP + L-Methionine + tRNA(Met) <=> PPi + H+ + AMP + L-Methionyl-tRNA  (cytosol)
   Genes: NZ_AP017367_1_310625_309051

12. L-Phenylalanine:tRNA(Ala) ligase (AMP-forming), EC 6.1.1.20
   ATP + L-Phenylalanine + tRNA(Phe) <=> PPi + H+ + AMP + L-Phenylalanyl-tRNA(Phe)  (cytosol)
   Genes: NZ_AP017367_1_789549_790526

13. L-Proline:tRNA(Pro) ligase (AMP-forming), EC 6.1.1.15
   ATP + L-Proline + tRNA(Pro) <=> PPi + 2 H+ + AMP + L-Prolyl-tRNA(Pro)  (cytosol)
   Genes: NZ_AP017367_1_3362778_3360988

14. L-Serine:tRNA(Ser) ligase (AMP-forming), EC 6.1.1.11
   ATP + L-Serine + tRNA(Ser) <=> PPi + 2 H+ + AMP + L-Seryl-tRNA(Ser)  (cytosol)
   Genes: NZ_AP017367_1_2348687_2349952

15. L-Threonine:tRNA(Thr) ligase (AMP-forming), EC 6.1.1.3
   ATP + L-Threonine + tRNA(Thr) <=> PPi + 2 H+ + AMP + L-Threonyl-tRNA(Thr)  (cytosol)
   Genes: NZ_AP017367_1_3837462_3835690

16. L-Tryptophan -tRNA(Trp) ligase (AMP-forming), EC 6.1.1.2
   ATP + L-Tryptophan + tRNA(Trp) => PPi + H+ + AMP + L-Tryptophanyl-tRNA(Trp)  (cytosol)
   Genes: NZ_AP017367_1_706486_707463

17. L-Valine:tRNAVal ligase (AMP-forming), EC 6.1.1.9
   ATP + L-Valine + tRNA(Val) <=> PPi + H+ + AMP + L-Valyl-tRNA(Val)  (cytosol)
   Genes: NZ_AP017367_1_2189789_2192638 or NZ_AP017367_1_2910770_2908365

18. L-Aspartate:tRNA(Asp) ligase (AMP-forming), EC 6.1.1.23
   ATP + L-Aspartate + tRNA(Asp) <=> PPi + H+ + AMP + L-Aspartyl-tRNA(Asp)  (cytosol)
   Genes: NZ_AP017367_1_4571618_4573414

19. L-Glutamate:tRNA(Glu) ligase (AMP-forming), EC 6.1.1.24
   ATP + L-Glutamate + tRNA-Glu => PPi + H+ + AMP + L-Glutamyl-tRNA-Glu  (cytosol)
   Genes: NZ_AP017367_1_4448293_4446863

20. Lysyl-tRNA synthetase, EC 6.1.1.6
   ATP + L-Lysine + tRNA(Lys) <=> PPi + H+ + AMP + L-Lysine-tRNA (Lys)  (cytosol)
   Genes: NZ_AP017367_1_1948931_1947429

Subsystem: tRNA charging